Pathway: Benzoate degradation - Rhodococcus sp. DK176
KEGG pathway rhde00362
Organism: Rhodococcus sp. DK176
The steps and any description are KEGG's general ones. This genome's genes are matched to them by orthology.
Only part of this genome's gene assignments is listed here.
Class: Metabolism > Xenobiotics biodegradation and metabolism

[Catechol ortho-cleavage, catechol => 3-oxoadipate (module M00568, partly present)]
1. Catechol => cis,cis-Muconate. Catechol + Oxygen <=> cis,cis-Muconate (R00817, EC 1.13.11.1). Catalysed by catechol 1,2-dioxygenase: catA (PSR88_11960), catA (PSR88_12670).
2. cis,cis-Muconate <=> (S)-5-Oxo-2,5-dihydrofuran-2-acetate. Reaction R06989.
3. (S)-5-Oxo-2,5-dihydrofuran-2-acetate <=> 2-Oxo-2,3-dihydrofuran-5-acetate (R06990, EC 5.3.3.4). Catalysed by muconolactone D-isomerase: catC (PSR88_11950).
4. 2-Oxo-2,3-dihydrofuran-5-acetate => 3-Oxoadipate. 2-Oxo-2,3-dihydrofuran-5-acetate + H2O <=> 3-Oxoadipate (R02991, EC 3.1.1.24). Catalysed by 3-oxoadipate enol-lactonase / 4-carboxymuconolactone decarboxylase: pcaD (PSR88_06775).

[Further reactions]
* 4-Hydroxy-2-oxopentanoate => Acetaldehyde + Pyruvate. Acetaldehyde + Pyruvate <=> 4-Hydroxy-2-oxopentanoate (R00750, EC 4.1.3.39). Catalysed by 4-hydroxy 2-oxovalerate aldolase: dmpG (PSR88_02445), dmpG (PSR88_19640), dmpG (PSR88_23070), dmpG (PSR88_29425).
* Acetaldehyde <=> Acetyl-CoA. Acetaldehyde + CoA + NAD+ <=> Acetyl-CoA + NADH + H+ (R00228, EC 1.2.1.10). Catalysed by acetaldehyde dehydrogenase: PSR88_19635.
* 3,4-Dihydroxybenzoate => 3-Carboxy-cis,cis-muconate. 3,4-Dihydroxybenzoate + Oxygen <=> 3-Carboxy-cis,cis-muconate (R01631, EC 1.13.11.3). Catalysed by protocatechuate 3,4-dioxygenase, beta subunit: pcaH (PSR88_06760).
* 2-Carboxy-2,5-dihydro-5-oxofuran-2-acetate <=> 2-Oxo-2,3-dihydrofuran-5-acetate. 2-Carboxy-2,5-dihydro-5-oxofuran-2-acetate <=> 2-Oxo-2,3-dihydrofuran-5-acetate + CO2 (R03470, EC 4.1.1.44). Catalysed by 3-oxoadipate enol-lactonase / 4-carboxymuconolactone decarboxylase: pcaD.
* Benzoate => (1R,6S)-1,6-Dihydroxycyclohexa-2,4-diene-1-carboxylate. Benzoate + NADH + H+ + Oxygen <=> (1R,6S)-1,6-Dihydroxycyclohexa-2,4-diene-1-carboxylate + NAD+ (R05621, EC 1.14.12.10). Catalysed by benzoate/toluate 1,2-dioxygenase subunit beta: benB (PSR88_12020).
* Benzoate => (1R,6S)-1,6-Dihydroxycyclohexa-2,4-diene-1-carboxylate. Benzoate + NADPH + H+ + Oxygen <=> (1R,6S)-1,6-Dihydroxycyclohexa-2,4-diene-1-carboxylate + NADP+ (R05622, EC 1.14.12.10). Catalysed by benzoate/toluate 1,2-dioxygenase subunit beta: benB.

[Modules complete in this genome]
* Benzoate degradation, benzoate => catechol / methylbenzoate => methylcatechol (M00551)
